One subsystem of Lactobacillus_acidophilus_NCFM_SEED_model (Waschina/gapseqEval), a genome-scale metabolic model of Lactobacillus acidophilus NCFM: 35 reactions and 34 genes.
The model file names no subsystems; reactions are grouped by the subsystem or pathway that their identifiers have in BiGG, VMH, KEGG or MetaCyc, so a group may be only a fragment of its pathway.

reaction | equation | compartment | EC | gene rule | PMID
ATP:CMP phosphotransferase | ATP + CMP + H+ ⇌ ADP + CDP | cytosol_0 | 2.7.4.14, 2.7.4.25 | fig|272621.13.peg.918 | -
2'-Deoxycytidine diphosphate:oxidized-thioredoxin 2'-oxidoreductase | CDP + trdrd → H2O + dCDP + trdox | cytosol_0 | 1.17.4.1 | unknown gene and fig|272621.13.peg.1669 and fig|272621.13.peg.1670 | -
ATP dCMP phosphotransferase | ATP + H+ + dCMP ⇌ ADP + dCDP | cytosol_0 | 2.7.4.14, 2.7.4.25 | fig|272621.13.peg.918 | -
NADPH oxidized thioredoxin oxidoreductase | NADPH + H+ + trdox ⇌ NADP + trdrd | cytosol_0 | 1.6.4.5, 1.8.1.9 | fig|272621.13.peg.425 or fig|272621.13.peg.1803 or fig|272621.13.peg.649 | -
2 Deoxyuridine 5 triphosphate oxydized thioredoxin 2 oxidoreductase | CTP + trdrd → H2O + dCTP + trdox | cytosol_0 | 1.17.4.2 | fig|272621.13.peg.155 | -
2 Deoxyuridine 5 triphosphate oxydized thioredoxin 2 oxidoreductase | UTP + trdrd → H2O + dUTP + trdox | cytosol_0 | 1.17.4.2 | fig|272621.13.peg.155 | -
dUTP nucleotidohydrolase | H2O + dUTP → PPi + 2 H+ + dUMP | cytosol_0 | 3.6.1.19, 3.6.1.23 | fig|272621.13.peg.331 | -
ATP:deoxyuridine 5'-phosphotransferase | ATP + Deoxyuridine ⇌ ADP + H+ + dUMP | cytosol_0 | 2.7.1.21 | fig|272621.13.peg.729 | -
ATP dUMP phosphotransferase | ATP + H+ + dUMP ⇌ ADP + dUDP | cytosol_0 | 2.7.4.4, 2.7.4.9 | fig|272621.13.peg.1201 or fig|272621.13.peg.1253 | -
5,10-Methylenetetrahydrofolate:dUMP C-methyltransferase | 5-10-Methylenetetrahydrofolate + dUMP → dTMP + Dihydrofolate | cytosol_0 | 2.1.1.45 | fig|272621.13.peg.859 | -
ATP:thymidine 5'-phosphotransferase | ATP + Thymidine ⇌ ADP + H+ + dTMP | cytosol_0 | 2.7.1.21 | fig|272621.13.peg.729 | -
ATP:dTMP phosphotransferase | ATP + H+ + dTMP ⇌ ADP + dTDP | cytosol_0 | 2.7.4.12, 2.7.4.13, 2.7.4.9 | fig|272621.13.peg.367 | -
2 Deoxyuridine 5 diphosphate oxidized thioredoxin 2 oxidoreductase | UDP + trdrd → H2O + dUDP + trdox | cytosol_0 | 1.17.4.1 | fig|272621.13.peg.1669 and fig|272621.13.peg.1670 and unknown gene | -
dCMP aminohydrolase | H2O + H+ + dCMP → NH3 + dUMP | cytosol_0 | 3.5.4.12 | fig|272621.13.peg.200 | -
Orotidine 5 phosphate diphosphate phospho alpha D ribosyl transferase | PRPP + Orotate → PPi + H+ + Orotidylic acid | cytosol_0 | 2.4.2.10 | fig|272621.13.peg.1312 or fig|272621.13.peg.1477 | -
orotidine 5 phosphate carboxy lyase UMP forming | H+ + Orotidylic acid → CO2 + UMP | cytosol_0 | 4.1.1.23 | fig|272621.13.peg.1311 | -
GTP:uridine 5'-phosphotransferase | GTP + Uridine ⇌ GDP + H+ + UMP | cytosol_0 | 2.7.1.48 | fig|272621.13.peg.552 | -
ATP UMP phosphotransferase | ATP + H+ + UMP ⇌ ADP + UDP | cytosol_0 | 2.7.4.14, 2.7.4.22, 2.7.4.4 | fig|272621.13.peg.1201 or fig|272621.13.peg.298 or fig|272621.13.peg.1253 | -
ATP:uridine 5'-phosphotransferase | ATP + Uridine ⇌ ADP + H+ + UMP | cytosol_0 | 2.7.1.48 | fig|272621.13.peg.552 | -
ITP:uridine 5'-phosphotransferase | ITP + Uridine ⇌ H+ + IDP + UMP | cytosol_0 | 2.7.1.48 | fig|272621.13.peg.552 | -
ITP:cytidine 5'-phosphotransferase | ITP + Cytidine ⇌ CMP + H+ + IDP | cytosol_0 | 2.7.1.48 | fig|272621.13.peg.918 | -
(S)-Dihydroorotate amidohydrolase | H2O + S-Dihydroorotate ⇌ H+ + N-Carbamoyl-L-aspartate | cytosol_0 | 3.5.2.3 | fig|272621.13.peg.1307 | -
GTP:cytidine 5'-phosphotransferase | GTP + Cytidine ⇌ GDP + CMP + H+ | cytosol_0 | 2.7.1.-, 2.7.1.48 | fig|272621.13.peg.552 | -
2',3'-Cyclic CMP 3'-nucleotidohydrolase | H2O + 2',3'-Cyclic CMP → H+ + 3'-CMP | cytosol_0 | 3.1.4.16 | fig|272621.13.peg.905 | -
2',3'-Cyclic UMP 3'-nucleotidohydrolase | H2O + 2',3'-Cyclic UMP → H+ + 3'-UMP | cytosol_0 | 3.1.4.16 | fig|272621.13.peg.905 | -
UTP L glutamine amido ligase ADP forming | H2O + ATP + L-Glutamine + UTP → ADP + Phosphate + L-Glutamate + CTP + 2 H+ | cytosol_0 | 6.3.4.2 | fig|272621.13.peg.223 | -
UTP:ammonia ligase(ADP-forming) | ATP + NH3 + UTP ⇌ ADP + Phosphate + CTP + 2 H+ | cytosol_0 | 6.3.4.2 | fig|272621.13.peg.223 | -
hydrogen carbonate L glutamine amido ligase ADP forming carbamate phosphorylating | H2O + 2 ATP + L-Glutamine + H2CO3 → 2 ADP + Phosphate + L-Glutamate + 2 H+ + Carbamoylphosphate | cytosol_0 | 6.3.5.5 | (fig|272621.13.peg.1306 or fig|272621.13.peg.1091) and (fig|272621.13.peg.1305 or fig|272621.13.peg.1090) | -
Carbamoyl-phosphate:L-aspartate carbamoyltransferase | L-Aspartate + Carbamoylphosphate → Phosphate + H+ + N-Carbamoyl-L-aspartate | cytosol_0 | 2.1.3.2 | fig|272621.13.peg.1308 | -
ATP:cytidine 5'-phosphotransferase | ATP + Cytidine ⇌ ADP + CMP + H+ | cytosol_0 | 2.7.1.-, 2.7.1.213, 2.7.1.48 | fig|272621.13.peg.552 | -
UTP:cytidine 5'-phosphotransferase | UTP + Cytidine ⇌ UDP + CMP + H+ | cytosol_0 | 2.7.1.48 | fig|272621.13.peg.552 | -
Deoxycytidine aminohydrolase | H2O + H+ + Deoxycytidine → NH3 + Deoxyuridine | cytosol_0 | 3.5.4.14, 3.5.4.5 | fig|272621.13.peg.1260 | -
Cytidine aminohydrolase | H2O + H+ + Cytidine → NH3 + Uridine | cytosol_0 | 3.5.4.5 | fig|272621.13.peg.1260 | -
Uridine phosphate alpha D ribosyltransferase | Phosphate + Uridine ⇌ Uracil + Ribose 1-phosphate | cytosol_0 | 2.4.2.2, 2.4.2.3 | fig|272621.13.peg.1016 or fig|272621.13.peg.1017 or fig|272621.13.peg.1014 | -
UMP diphosphate phospho alpha D ribosyltransferase | Uracil + PRPP → PPi + H+ + UMP | cytosol_0 | 2.4.2.9 | fig|272621.13.peg.733 and (fig|272621.13.peg.1309 or fig|272621.13.peg.538) | -

Genes: fig|272621.13.peg.918, fig|272621.13.peg.155, fig|272621.13.peg.1311, fig|272621.13.peg.200, fig|272621.13.peg.1312, fig|272621.13.peg.1477, fig|272621.13.peg.1307, fig|272621.13.peg.552, fig|272621.13.peg.905, fig|272621.13.peg.729, fig|272621.13.peg.733, fig|272621.13.peg.1309, fig|272621.13.peg.538, fig|272621.13.peg.223, fig|272621.13.peg.1308, fig|272621.13.peg.1306, fig|272621.13.peg.1091, fig|272621.13.peg.1305, fig|272621.13.peg.1090, fig|272621.13.peg.1016, fig|272621.13.peg.1017, fig|272621.13.peg.1014, fig|272621.13.peg.1201, fig|272621.13.peg.1253, fig|272621.13.peg.1260, fig|272621.13.peg.1669, fig|272621.13.peg.1670, fig|272621.13.peg.298, fig|272621.13.peg.331, fig|272621.13.peg.367, fig|272621.13.peg.425, fig|272621.13.peg.1803, fig|272621.13.peg.649, fig|272621.13.peg.859

Subsystem: Pyrimidine metabolism